superpathway of nicotine biosynthesis in Citrobacter portucalensis
Subsystem of Citrobacter_portucalensis_Metacyc (JunGeng/Microbiota-D3), a genome-scale metabolic model of Citrobacter portucalensis. It holds 3 reactions and 3 genes.

reaction | equation | compartment | EC | gene rule | PMID
L-ASPARTATE-OXID-RXN: L-aspartate oxidase | L-aspartate + oxygen → hydrogen peroxide + 2-iminosuccinate + H+ | system | 1.4.3.16 | WP_079935358.1 | -
QUINOLINATE-SYNTHA-RXN: quinolinate synthase | glycerone phosphate + 2-iminosuccinate → phosphate + quinolinate + 2 H2O | system | 2.5.1.72 | WP_003837113.1 | -
QUINOPRIBOTRANS-RXN: quinolinate phosphoribosyl transferase (decarboxylating);quinolinate phosphoribosyltransferase (decarboxylating);nicotinate-nucleotide pyrophosphorylase | 2 H+ + 5-phospho-alpha-D-ribose 1-diphosphate + quinolinate → CO2 + beta-nicotinate D-ribonucleotide + diphosphate | system | 2.4.2.19 | nadC | -